Thiamine metabolism in Methanosarcina barkeri (strain Fusaro / DSM 804)
Subsystem of Path2Models BMID000000141200, a genome-scale metabolic model of Methanosarcina barkeri (strain Fusaro / DSM 804). It holds 9 reactions and 10 genes.
The model assigns no subsystems; reactions are grouped by the KEGG pathway of their KEGG reaction, so a group may be only a fragment of its pathway. Arrows are two-way because the pipeline did not curate directions.

- L-cysteine zwitterion + [Enzyme]-cysteine <-> L-alanine zwitterion + [Enzyme]-S-sulfanylcysteine in the intracellular. L-cysteine:[ThiI] sulfurtransferase (EC 2.8.1.7), encoded by Mbar_A2424 or Mbar_A3201.
- [Enzyme]-S-sulfanylcysteine + C15813 <-> C15814 in the intracellular. R07461, encoded by Mbar_A0010.
- H(+) + ADP + 4-methyl-5-(2-phosphonatooxyethyl)thiazole(2-) <-> ATP + 5-(2-hydroxyethyl)-4-methylthiazole in the intracellular. ATP:4-methyl-5-(2-hydroxyethyl)-thiazole 2-phosphotransferase (EC 2.7.1.50), encoded by Mbar_A3319.
- 2-Methyl-4-amino-5-hydroxymethylpyrimidine diphosphate + ADP <-> ATP + 4-amino-2-methyl-5-phosphonatomethylpyrimidine(2-) in the intracellular. ATP:4-amino-2-methyl-5-phosphomethylpyrimidine phosphotransferase (EC 2.7.4.7), encoded by Mbar_A3501.
- H(+) + ADP + 4-amino-2-methyl-5-phosphonatomethylpyrimidine(2-) <-> ATP + 4-amino-5-hydroxymethyl-2-methylpyrimidine in the intracellular. ATP:4-amino-5-hydroxymethyl-2-methylpyrimidine 5-phosphotransferase (EC 2.7.1.49), encoded by Mbar_A3501.
- 4-amino-5-hydroxymethyl-2-methylpyrimidine <-> 5-amino-1-(5-phosphonato-D-ribosyl)imidazol-3-ium in the intracellular. R03472, encoded by Mbar_A0597 or Mbar_A2129.
- H(+) + 2-Methyl-4-amino-5-hydroxymethylpyrimidine diphosphate + 4-methyl-5-(2-phosphonatooxyethyl)thiazole(2-) <-> diphosphate(3-) + thiamine(1+) monophosphate(2-) in the intracellular. 2-methyl-4-amino-5-hydroxymethylpyrimidine-diphosphate:4-methyl-5-(2-phosphoethyl)-thiazole 2-methyl-4-aminopyridine-5-methenyltransferase (EC 2.5.1.3), encoded by Mbar_A3318.
- H2O + Thiamine diphosphate <-> H(+) + thiamine(1+) monophosphate(2-) + phosphate in the intracellular. Thiamin diphosphate phosphohydrolase (EC 3.6.1.15), encoded by Mbar_A3054 or Mbar_A1035.
- ATP + thiamine(1+) monophosphate(2-) <-> ADP + Thiamine diphosphate in the intracellular. ATP:thiamin-phosphate phosphotransferase (EC 2.7.4.16), encoded by Mbar_A1035 or Mbar_A3054.